A KEGG organism pathway
Organism: Corynebacterium pseudotuberculosis P54B96 (Prokaryotes > Bacteria > Actinomycetota > Corynebacterium) (part 5 of 5)
Genes are placed on KEGG's reference pathway by orthology. The organism may not use every step.

[Further reactions]
  Hydroxyproline <=> L-1-Pyrroline-3-hydroxy-5-carboxylate. Hydroxyproline + NADP+ <=> L-1-Pyrroline-3-hydroxy-5-carboxylate + NADPH + H+ (R03293, EC 1.5.1.2). Catalysed by pyrroline-5-carboxylate reductase: proC.
  alpha-D-Ribose 1-phosphate <=> D-Ribose 5-phosphate (R01057, EC 5.4.2.2). Catalysed by phosphoglucomutase: pgm1.
  UMP <=> UTP. UTP + H2O <=> UMP + Diphosphate (R00662, EC 3.6.1.-). Catalysed by nucleoside triphosphate pyrophosphatase: maf.
  UMP <=> Uridine. UMP + H2O <=> Uridine + Orthophosphate (R00963, EC 3.1.3.5). Catalysed by 5'-nucleotidase: CpP54B96_1528.
  UMP <=> Uracil. UMP + Diphosphate <=> Uracil + 5-Phospho-alpha-D-ribose 1-diphosphate (R00966, EC 2.4.2.9). Catalysed by uracil phosphoribosyltransferase: upp (CpP54B96_0475); pyrimidine operon attenuation protein / uracil phosphoribosyltransferase: pyrR (CpP54B96_1152).
  Thiamin diphosphate <=> Thiamin monophosphate. Thiamin diphosphate + H2O <=> Thiamin monophosphate + Orthophosphate (R00615, EC 3.6.1.-). Catalysed by ribosome biogenesis GTPase / thiamine phosphate phosphatase: rsgA.
  Thiamin diphosphate <=> Thiamin triphosphate. Thiamin diphosphate + ADP <=> Thiamin triphosphate + AMP (R11319, EC 2.7.4.3). Catalysed by adenylate kinase: adk.
  Inositol 1-phosphate <=> myo-Inositol. Inositol 1-phosphate + H2O <=> myo-Inositol + Orthophosphate (R01185, EC 3.1.3.25). Catalysed by myo-inositol-1(or 4)-monophosphatase: impA.
  1-Phosphatidyl-D-myo-inositol <=> Phosphatidyl-myo-inositol monomannoside. GDP-D-mannose + 1-Phosphatidyl-D-myo-inositol <=> GDP + Phosphatidyl-myo-inositol monomannoside (R12038, EC 2.4.1.345). Catalysed by phosphatidyl-myo-inositol alpha-mannosyltransferase: pimA (CpP54B96_1204).
  Triacylated phosphatidyl-myo-inositol monomannoside <=> Triacylated phosphatidyl-myo-inositol dimannoside. GDP-D-mannose + Triacylated phosphatidyl-myo-inositol monomannoside <=> GDP + Triacylated phosphatidyl-myo-inositol dimannoside (R12041, EC 2.4.1.346). Catalysed by phosphatidyl-myo-inositol dimannoside synthase: pimB (CpP54B96_1439).
  Phosphatidyl-myo-inositol monomannoside <=> Phosphatidyl-myo-inositol dimannoside. GDP-D-mannose + Phosphatidyl-myo-inositol monomannoside <=> GDP + Phosphatidyl-myo-inositol dimannoside (R12040, EC 2.4.1.346). Catalysed by phosphatidyl-myo-inositol dimannoside synthase: pimB.
  2-Polyprenyl-6-methoxy-1,4-benzoquinone <=> 2-Polyprenyl-3-methyl-6-methoxy-1,4-benzoquinone. 2-Polyprenyl-6-methoxy-1,4-benzoquinone + S-Adenosyl-L-methionine <=> 2-Polyprenyl-3-methyl-6-methoxy-1,4-benzoquinone + S-Adenosyl-L-homocysteine (R08774). Catalysed by demethylmenaquinone methyltransferase / 2-methoxy-6-polyprenyl-1,4-benzoquinol methylase: ubiE.
  Links Ubiquinol and Ubiquinone. 2 Ubiquinol + Oxygen + 4 H+ <=> 2 Ubiquinone + 2 H2O + 4 H+ (R11325, EC 7.1.1.7). Catalysed by cytochrome bd ubiquinol oxidase subunit I: cydA (CpP54B96_1732); cytochrome bd ubiquinol oxidase subunit II: cydB (CpP54B96_1733).
  meso-2,6-Diaminoheptanedioate <=> UDP-N-acetylmuramoyl-L-alanyl-gamma-D-glutamyl-meso-2,6-diaminopimelate. ATP + UDP-N-acetylmuramoyl-L-alanyl-D-glutamate + meso-2,6-Diaminoheptanedioate <=> ADP + Orthophosphate + UDP-N-acetylmuramoyl-L-alanyl-gamma-D-glutamyl-meso-2,6-diaminopimelate (R02788, EC 6.3.2.13). Catalysed by UDP-N-acetylmuramoyl-L-alanyl-D-glutamate--2,6-diaminopimelate ligase: murE (CpP54B96_1419).
  UDP-N-acetylmuramoyl-L-alanyl-gamma-D-glutamyl-meso-2,6-diaminopimelate <=> UDP-N-acetylmuramoyl-L-alanyl-D-glutamyl-6-carboxy-L-lysyl-D-alanyl-D-alanine. ATP + UDP-N-acetylmuramoyl-L-alanyl-gamma-D-glutamyl-meso-2,6-diaminopimelate + D-Alanyl-D-alanine <=> ADP + Orthophosphate + UDP-N-acetylmuramoyl-L-alanyl-D-glutamyl-6-carboxy-L-lysyl-D-alanyl-D-alanine (R04617, EC 6.3.2.10). Catalysed by UDP-N-acetylmuramoyl-tripeptide--D-alanyl-D-alanine ligase: murF (CpP54B96_1418).
  UDP-N-acetylmuramoyl-L-alanyl-D-glutamyl-6-carboxy-L-lysyl-D-alanyl-D-alanine <=> Undecaprenyl-diphospho-N-acetylmuramoyl-L-alanyl-D-glutamyl-meso-2,6-diaminopimeloyl-D-alanyl-D-alanine. UDP-N-acetylmuramoyl-L-alanyl-D-glutamyl-6-carboxy-L-lysyl-D-alanyl-D-alanine + di-trans,poly-cis-Undecaprenyl phosphate <=> UMP + Undecaprenyl-diphospho-N-acetylmuramoyl-L-alanyl-D-glutamyl-meso-2,6-diaminopimeloyl-D-alanyl-D-alanine (R05630, EC 2.7.8.13). Catalysed by phospho-N-acetylmuramoyl-pentapeptide-transferase: mraY (CpP54B96_1417).
  Undecaprenyl-diphospho-N-acetylmuramoyl-L-alanyl-D-glutamyl-meso-2,6-diaminopimeloyl-D-alanyl-D-alanine <=> Undecaprenyl-diphospho-N-acetylmuramoyl-(N-acetylglucosamine)-L-alanyl-D-glutamyl-meso-2,6-diaminopimeloyl-D-alanyl-D-alanine. Undecaprenyl-diphospho-N-acetylmuramoyl-L-alanyl-D-glutamyl-meso-2,6-diaminopimeloyl-D-alanyl-D-alanine + UDP-N-acetyl-alpha-D-glucosamine <=> Undecaprenyl-diphospho-N-acetylmuramoyl-(N-acetylglucosamine)-L-alanyl-D-glutamyl-meso-2,6-diaminopimeloyl-D-alanyl-D-alanine + UDP (R05032, EC 2.4.1.227). Catalysed by UDP-N-acetylglucosamine--N-acetylmuramyl-(pentapeptide) pyrophosphoryl-undecaprenol N-acetylglucosamine transferase: murG (CpP54B96_1414).
  Sucrose <=> D-Glucose + D-Fructose. Sucrose + H2O <=> D-Fructose + D-Glucose (R00801, EC 3.2.1.20, 3.2.1.26). Catalysed by alpha-glucosidase: malL (CpP54B96_0051); beta-fructofuranosidase: scrB (CpP54B96_0797).
  UDP-glucose <=> alpha,alpha'-Trehalose 6-phosphate. UDP-glucose + alpha-D-Glucose 6-phosphate <=> UDP + alpha,alpha'-Trehalose 6-phosphate (R02737, EC 2.4.1.15). Catalysed by trehalose 6-phosphate synthase: otsA (CpP54B96_1781).
  alpha,alpha'-Trehalose 6-phosphate <=> alpha,alpha-Trehalose. alpha,alpha'-Trehalose 6-phosphate + H2O <=> alpha,alpha-Trehalose + Orthophosphate (R02778, EC 3.1.3.12). Catalysed by trehalose 6-phosphate phosphatase: otsB (CpP54B96_1783).
  3-Hydroxyanthranilate <=> Cinnavalininate. 2 3-Hydroxyanthranilate + 4 Oxygen <=> Cinnavalininate + 2 Superoxide + 2 Hydrogen peroxide + 2 H+ (R02670, EC 1.11.1.6). Catalysed by catalase: katA (CpP54B96_0178).
  Nicotinate D-ribonucleotide <=> Nicotinate. Nicotinate D-ribonucleotide + Diphosphate + ADP + Orthophosphate <=> Nicotinate + 5-Phospho-alpha-D-ribose 1-diphosphate + ATP + H2O + H+ (R01724, EC 6.3.4.21). Catalysed by nicotinate phosphoribosyltransferase: pncB (CpP54B96_1689).
  Nicotinate <=> Nicotinamide. Nicotinamide + H2O <=> Nicotinate + Ammonia (R01268, EC 3.5.1.19). Catalysed by nicotinamidase/pyrazinamidase: yddQ (CpP54B96_1667).
  Nicotinate D-ribonucleotide <=> Deamino-NAD+. Deamino-NAD+ + H2O <=> AMP + Nicotinate D-ribonucleotide (R03004, EC 3.6.1.22). Catalysed by NAD+ diphosphatase: nudC (CpP54B96_0551).
  Nicotinate D-ribonucleotide <=> Nicotinate D-ribonucleoside. Nicotinate D-ribonucleotide + H2O <=> Nicotinate D-ribonucleoside + Orthophosphate (R03346, EC 3.1.3.5). Catalysed by 5'-nucleotidase: CpP54B96_1528.
  Nicotinate D-ribonucleoside <=> Nicotinate. Nicotinate D-ribonucleoside + Orthophosphate <=> Nicotinate + alpha-D-Ribose 1-phosphate + H+ (R02295, EC 2.4.2.1). Catalysed by purine-nucleoside phosphorylase: deoD.
  NAD+ <=> NADP+. ATP + NAD+ <=> ADP + NADP+ (R00104, EC 2.7.1.23). Catalysed by NAD+ kinase: ppnK (CpP54B96_0977).
  dGDP <=> dGTP. dGTP + Pyruvate <=> dGDP + Phosphoenolpyruvate (R01858, EC 2.7.1.40). Catalysed by pyruvate kinase: pyk.
  dGDP <=> dGMP. ATP + dGMP <=> ADP + dGDP (R02090, EC 2.7.4.8). Catalysed by guanylate kinase: gmk.
  dCDP <=> dCMP. ATP + dCMP <=> ADP + dCDP (R01665, EC 2.7.4.25). Catalysed by CMP/dCMP kinase: cmk.
  L-Alanine <=> Pyruvate. L-Alanine + NAD+ + H2O <=> Pyruvate + Ammonia + NADH + H+ (R00396, EC 1.4.1.1). Catalysed by alanine dehydrogenase: ald (CpP54B96_1361).
  L-Alanine <=> D-Alanine (R00401, EC 5.1.1.1). Catalysed by alanine racemase: alr (CpP54B96_0415).
  Indole <=> L-Tryptophan. L-Serine + Indole <=> L-Tryptophan + H2O (R00674, EC 4.2.1.20). Catalysed by tryptophan synthase alpha chain: trpA; tryptophan synthase beta chain: trpB.
  Pyridoxamine phosphate <=> Pyridoxamine. ATP + Pyridoxamine <=> ADP + Pyridoxamine phosphate (R02493, EC 2.7.1.35). Catalysed by pyridoxine kinase: pdxY.
  D-Gluconic acid <=> 6-Phospho-D-gluconate. ATP + D-Gluconic acid <=> ADP + 6-Phospho-D-gluconate (R01737, EC 2.7.1.12). Catalysed by gluconokinase: idnK (CpP54B96_0143).
  O-Phospho-L-serine <=> L-Cysteine. O-Phospho-L-serine + Hydrogen sulfide <=> L-Cysteine + Orthophosphate (R07274, EC 2.5.1.47). Catalysed by cysteine synthase: cysK.
  Thymine <=> Thymidine. Thymidine + Orthophosphate <=> Thymine + 2-Deoxy-D-ribose 1-phosphate (R01570, EC 2.4.2.4). Catalysed by thymidine phosphorylase: deoA (CpP54B96_2022).
  dTTP <=> dTMP. dTTP + H2O <=> dTMP + Diphosphate (R11323, EC 3.6.1.-). Catalysed by nucleoside triphosphate pyrophosphatase: maf.
  Thymidine <=> dTMP. dTMP + H2O <=> Thymidine + Orthophosphate (R01569, EC 3.1.3.5). Catalysed by 5'-nucleotidase: CpP54B96_1528.
  7,8-Diaminononanoate <=> 8-Amino-7-(carboxyamino)nonanoate. 7,8-Diaminononanoate + CO2 <=> 8-Amino-7-(carboxyamino)nonanoate (R12933, EC 6.3.3.3). Catalysed by dethiobiotin synthetase: bioD, bioD1.
  Biotin <=> Biotinyl-5'-AMP. ATP + Biotin <=> Diphosphate + Biotinyl-5'-AMP (R01074, EC 6.3.4.15). Catalysed by BirA family transcriptional regulator, biotin operon repressor / biotin---[acetyl-CoA-carboxylase] ligase: birA (CpP54B96_0496).
  Biotinyl-5'-AMP <=> Holo-[carboxylase]. Biotinyl-5'-AMP + Apo-[carboxylase] <=> AMP + Holo-[carboxylase] (R05145, EC 6.3.4.15). Catalysed by BirA family transcriptional regulator, biotin operon repressor / biotin---[acetyl-CoA-carboxylase] ligase: birA.
  Urea <=> HCO3-. Urea + 2 H2O <=> HCO3- + 2 Ammonia (R13420, EC 3.5.1.5). Catalysed by urease subunit alpha: ureC (CpP54B96_1952); urease subunit beta: ureB (CpP54B96_1953); urease subunit gamma: ureA (CpP54B96_1954).
  HCO3- <=> CO2. HCO3- + H+ <=> CO2 + H2O (R10092, EC 4.2.1.1). Catalysed by carbonic anhydrase: cynT (CpP54B96_0593), bca (CpP54B96_1797).
  ADP-glucose <=> alpha-Maltose 1-phosphate. ADP-glucose + D-Glucose 1-phosphate <=> ADP + alpha-Maltose 1-phosphate (R11530, EC 2.4.1.342). Catalysed by alpha-maltose-1-phosphate synthase: glgA (CpP54B96_0799).
  alpha-Maltose 1-phosphate <=> Amylose. alpha-Maltose 1-phosphate + Amylose(n) <=> Orthophosphate + Amylose(n+2) (R09994, EC 2.4.99.16). Catalysed by starch synthase (maltosyl-transferring): glgE (CpP54B96_0869).
  Maltose <=> D-Glucose. Maltose + H2O <=> 2 D-Glucose (R00028, EC 3.2.1.20). Catalysed by alpha-glucosidase: malL.
  Maltose <=> D-Glucose. Amylose + n D-Glucose <=> n Maltose (R05196, EC 2.4.1.25). Catalysed by 4-alpha-glucanotransferase: malQ.
  Tetrahydrobiopterin <=> 7,8-Dihydrobiopterin. Tetrahydrobiopterin + NADP+ <=> 7,8-Dihydrobiopterin + NADPH + H+ (R11765, EC 1.5.1.3). Catalysed by dihydrofolate reductase: folA.
  Galactosylceramide <=> GM4. Galactosylceramide + N-Acetylneuraminate <=> GM4 + H2O (R04018, EC 3.2.1.18). Catalysed by sialidase-1: nanH (CpP54B96_0391).
  Reduced FMN <=> FMN. Reduced FMN + NADP+ <=> FMN + NADPH + H+ (R05706, EC 1.5.1.38, 1.5.1.39). Catalysed by FMN reductase: CpP54B96_1177, azoR; FMN reductase [NAD(P)H]: noxC.
  Propanoate <=> Propanoyl phosphate. ATP + Propanoate <=> ADP + Propanoyl phosphate (R01353, EC 2.7.2.1). Catalysed by acetate kinase: ackA.
  D-Tagatose 6-phosphate <=> D-Tagatose 1,6-bisphosphate. D-Tagatose 6-phosphate + ATP <=> D-Tagatose 1,6-bisphosphate + ADP (R03236, EC 2.7.1.11). Catalysed by ATP-dependent phosphofructokinase / diphosphate-dependent phosphofructokinase: pfkA.
  myo-Inositol 4-phosphate <=> myo-Inositol. myo-Inositol 4-phosphate + H2O <=> myo-Inositol + Orthophosphate (R01186, EC 3.1.3.25). Catalysed by myo-inositol-1(or 4)-monophosphatase: impA.
  Glycerone <=> Glycerone phosphate. Phosphoenolpyruvate + Glycerone <=> Pyruvate + Glycerone phosphate (R01012, EC 2.7.1.121). Catalysed by phosphoenolpyruvate---glycerone phosphotransferase subunit DhaK: dhaK (CpP54B96_1078); phosphoenolpyruvate---glycerone phosphotransferase subunit DhaL: dhaL (CpP54B96_1077); phosphoenolpyruvate---glycerone phosphotransferase subunit DhaM: levD (CpP54B96_1076).
  3,4-Dihydroxymandelaldehyde <=> 3,4-Dihydroxyphenylethyleneglycol. 3,4-Dihydroxyphenylethyleneglycol + NAD+ <=> 3,4-Dihydroxymandelaldehyde + NADH + H+ (R04880, EC 1.1.1.1). Catalysed by alcohol dehydrogenase, propanol-preferring: adhA.
  3'-Phosphoadenylyl sulfate <=> Adenylyl sulfate. 3'-Phosphoadenylyl sulfate + H2O <=> Adenylyl sulfate + Orthophosphate (R00508, EC 3.1.3.7). Catalysed by 3'(2'), 5'-bisphosphate nucleotidase: cysQ (CpP54B96_0644); bifunctional oligoribonuclease and PAP phosphatase NrnA: CpP54B96_1298.
  UDP-L-arabinose <=> UDP-L-arabinofuranose (R09009, EC 5.4.99.9). Catalysed by UDP-galactopyranose mutase: glf.
  Raffinose <=> Melibiose. Raffinose + H2O <=> Melibiose + D-Fructose (R02410, EC 3.2.1.26). Catalysed by beta-fructofuranosidase: scrB.
  Stachyose <=> D-Gal alpha 1->6D-Gal alpha 1->6D-Glucose. Stachyose + H2O <=> D-Gal alpha 1->6D-Gal alpha 1->6D-Glucose + D-Fructose (R03635, EC 3.2.1.26). Catalysed by beta-fructofuranosidase: scrB.
  sn-Glycerol 3-phosphate <=> Glycerol. sn-Glycerol 3-phosphate + H2O <=> Glycerol + Orthophosphate (R00841, EC 3.1.3.21). Catalysed by glycerol-1-phosphatase: nagD (CpP54B96_0974).
  sn-Glycerol 3-phosphate <=> Glycerone phosphate. sn-Glycerol 3-phosphate + NAD+ <=> Glycerone phosphate + NADH + H+ (R00842, EC 1.1.1.94). Catalysed by glycerol-3-phosphate dehydrogenase (NAD(P)+): gpsA (CpP54B96_0925).
  sn-Glycerol 3-phosphate <=> Glycerone phosphate. sn-Glycerol 3-phosphate + NADP+ <=> Glycerone phosphate + NADPH + H+ (R00844, EC 1.1.1.94). Catalysed by glycerol-3-phosphate dehydrogenase (NAD(P)+): gpsA.
  sn-Glycerol 3-phosphate <=> Glycerol. ATP + Glycerol <=> ADP + sn-Glycerol 3-phosphate (R00847, EC 2.7.1.30). Catalysed by glycerol kinase: glpK (CpP54B96_0099).
  sn-Glycerol 3-phosphate <=> Glycerone phosphate. sn-Glycerol 3-phosphate + FAD <=> Glycerone phosphate + FADH2 (R00848, EC 1.1.5.3). Catalysed by glycerol-3-phosphate dehydrogenase: glpD (CpP54B96_1897).
  N-Acetyl-D-glucosamine 6-phosphate <=> D-Glucosamine 6-phosphate. N-Acetyl-D-glucosamine 6-phosphate + H2O <=> D-Glucosamine 6-phosphate + Acetate (R02059, EC 3.5.1.25). Catalysed by N-acetylglucosamine-6-phosphate deacetylase: nagA1 (CpP54B96_2094).
  N-Acetyl-D-glucosamine 6-phosphate <=> N-Acetyl-D-mannosamine 6-phosphate (R02087, EC 5.1.3.9). Catalysed by N-acylglucosamine-6-phosphate 2-epimerase: nanE (CpP54B96_2095).
  CDP-diacylglycerol <=> Phosphatidylglycerophosphate. CDP-diacylglycerol + sn-Glycerol 3-phosphate <=> CMP + Phosphatidylglycerophosphate (R01801, EC 2.7.8.5). Catalysed by CDP-diacylglycerol---glycerol-3-phosphate 3-phosphatidyltransferase: pgsA (CpP54B96_1206), pgsA1 (CpP54B96_1280).
  Cardiolipin <=> Phosphatidylglycerol. 2 Phosphatidylglycerol <=> Cardiolipin + Glycerol (R07390, EC 2.7.8.-). Catalysed by cardiolipin synthase A/B: cls (CpP54B96_1855).
  D-Glucose 6-phosphate <=> D-Glucose. ATP + D-Glucose <=> ADP + D-Glucose 6-phosphate (R00299, EC 2.7.1.2). Catalysed by glucokinase: glk, nanK.
  D-Glucose 6-phosphate <=> D-Fructose 6-phosphate (R00771, EC 5.3.1.9). Catalysed by glucose-6-phosphate isomerase: pgi.
  D-Glucose 6-phosphate <=> 1D-myo-Inositol 3-phosphate (R07324, EC 5.5.1.4). Catalysed by myo-inositol-1-phosphate synthase: ino1 (CpP54B96_0071).
  Cys-Gly <=> Glycine + L-Cysteine. Cys-Gly + H2O <=> L-Cysteine + Glycine (R00899, EC 3.4.11.1, 3.4.11.2). Catalysed by leucyl aminopeptidase: pepB (CpP54B96_1457); aminopeptidase N: pepN (CpP54B96_1636).
  R-S-Cysteinylglycine <=> S-Substituted L-cysteine. R-S-Cysteinylglycine + H2O <=> S-Substituted L-cysteine + Glycine (R04951, EC 3.4.11.1, 3.4.11.2). Catalysed by leucyl aminopeptidase: pepB; aminopeptidase N: pepN.
  Glutathione disulfide <=> Glutathione. Hydrogen peroxide + 2 Glutathione <=> Glutathione disulfide + 2 H2O (R00274, EC 1.11.1.9). Catalysed by glutathione peroxidase: CpP54B96_1760.
  Nitroalkane <=> Nitrite. Ethylnitronate + Oxygen + Reduced FMN <=> Acetaldehyde + Nitrite + FMN + H2O (R00025, EC 1.13.12.16). Catalysed by nitronate monooxygenase: yrpB (CpP54B96_0711).
  Peptide <=> L-Proline. Peptide + H2O <=> L-Proline + Peptide (R00135, EC 3.4.11.5). Catalysed by proline iminopeptidase: pip (CpP54B96_0707).
  L-Asparagine <=> L-Aspartate. L-Asparagine + H2O <=> L-Aspartate + Ammonia (R00485, EC 3.5.1.1). Catalysed by L-asparaginase: ansA (CpP54B96_0372), ansA (CpP54B96_1403).
  L-Asparagine <=> L-Aspartate. ATP + L-Aspartate + L-Glutamine + H2O <=> AMP + Diphosphate + L-Asparagine + L-Glutamate (R00578, EC 6.3.5.4). Catalysed by asparagine synthase (glutamine-hydrolysing): asnB (CpP54B96_1450).
  ITP <=> IMP. ITP + H2O <=> IMP + Diphosphate (R00720, EC 3.6.1.66). Catalysed by XTP/dITP diphosphohydrolase: CpP54B96_1682.
  ITP <=> IDP. ATP + IDP <=> ADP + ITP (R00722, EC 2.7.4.6). Catalysed by nucleoside-diphosphate kinase: ndk.
  Ethanol <=> Acetaldehyde. Ethanol + NAD+ <=> Acetaldehyde + NADH + H+ (R00754, EC 1.1.1.1). Catalysed by alcohol dehydrogenase, propanol-preferring: adhA.
  Dolichyl phosphate D-mannose <=> GDP-mannose + Dolichyl phosphate. GDP-mannose + Dolichyl phosphate <=> GDP + Dolichyl phosphate D-mannose (R01009, EC 2.4.1.83). Catalysed by dolichol-phosphate mannosyltransferase: ppm1 (CpP54B96_1035).
  D-Ribose <=> D-Ribose 5-phosphate. ATP + D-Ribose <=> ADP + D-Ribose 5-phosphate (R01051, EC 2.7.1.15). Catalysed by ribokinase: rbsK (CpP54B96_0490).
  Cob(I)alamin <=> Cobamide coenzyme. ATP + Cob(I)alamin <=> Triphosphate + Cobamide coenzyme (R01492, EC 2.5.1.17). Catalysed by cob(I)alamin adenosyltransferase: yvqK; cob(I)alamin adenosyltransferase: cobO.
  Deoxycytidine <=> dCMP. dCMP + H2O <=> Deoxycytidine + Orthophosphate (R01664, EC 3.1.3.5). Catalysed by 5'-nucleotidase: CpP54B96_1528.
  (R)-S-Lactoylglutathione <=> (R)-Lactate. (R)-S-Lactoylglutathione + H2O <=> Glutathione + (R)-Lactate (R01736, EC 3.1.2.6). Catalysed by hydroxyacylglutathione hydrolase: gloB1 (CpP54B96_1184).
  Nicotinamide-beta-riboside <=> Nicotinamide. Nicotinamide-beta-riboside + Orthophosphate <=> Nicotinamide + alpha-D-Ribose 1-phosphate (R02294, EC 2.4.2.1). Catalysed by purine-nucleoside phosphorylase: deoD.
  Nicotinamide-beta-riboside <=> Nicotinamide D-ribonucleotide. Nicotinamide D-ribonucleotide + H2O <=> Nicotinamide-beta-riboside + Orthophosphate (R02323, EC 3.1.3.5). Catalysed by 5'-nucleotidase: CpP54B96_1528.
  Nicotinamide D-ribonucleotide <=> NAD+. NAD+ + H2O <=> AMP + Nicotinamide D-ribonucleotide (R00103, EC 3.6.1.22). Catalysed by NAD+ diphosphatase: nudC.
  Nicotinamide D-ribonucleotide <=> NAD+. ATP + Nicotinamide D-ribonucleotide <=> Diphosphate + NAD+ (R00137, EC 2.7.7.18). Catalysed by nicotinate-nucleotide adenylyltransferase: nadD.
  Nicotinamide D-ribonucleotide <=> Nicotinate D-ribonucleotide. Nicotinamide D-ribonucleotide + H2O <=> Nicotinate D-ribonucleotide + Ammonia (R02322, EC 3.5.1.42). Catalysed by nicotinamide-nucleotide amidase: cinA (CpP54B96_1279).
  Deoxycytidine <=> Deoxyuridine. Deoxycytidine + H2O <=> Deoxyuridine + Ammonia (R02485, EC 3.5.4.5). Catalysed by cytidine deaminase: cdd.
  Deoxyuridine <=> dUMP. dUMP + H2O <=> Deoxyuridine + Orthophosphate (R02102, EC 3.1.3.5). Catalysed by 5'-nucleotidase: CpP54B96_1528.
  Deoxyuridine <=> Uracil. Deoxyuridine + Orthophosphate <=> Uracil + 2-Deoxy-D-ribose 1-phosphate (R02484, EC 2.4.2.4, 2.4.2.1). Catalysed by thymidine phosphorylase: deoA; purine-nucleoside phosphorylase: deoD.
  beta-D-Fructose 6-phosphate <=> alpha-D-Glucose 6-phosphate. alpha-D-Glucose 6-phosphate <=> beta-D-Fructose 6-phosphate (R02740, EC 5.3.1.9). Catalysed by glucose-6-phosphate isomerase: pgi.
  2-Deoxy-D-ribose 5-phosphate <=> D-Glyceraldehyde 3-phosphate. 2-Deoxy-D-ribose 5-phosphate <=> D-Glyceraldehyde 3-phosphate + Acetaldehyde (R01066, EC 4.1.2.4). Catalysed by deoxyribose-phosphate aldolase: deoC (CpP54B96_0167), deoC (CpP54B96_0252).
  2-Deoxy-D-ribose 5-phosphate <=> Deoxyribose. 2-Deoxy-D-ribose 5-phosphate + ADP <=> Deoxyribose + ATP (R02750, EC 2.7.1.15). Catalysed by ribokinase: rbsK.
  UDP-N-acetylmuramoyl-L-alanyl-gamma-D-glutamyl-L-lysine <=> UDPMurNAc(oyl-L-Ala-D-gamma-Glu-L-Lys-D-Ala-D-Ala). ATP + UDP-N-acetylmuramoyl-L-alanyl-gamma-D-glutamyl-L-lysine + D-Alanyl-D-alanine <=> ADP + Orthophosphate + UDPMurNAc(oyl-L-Ala-D-gamma-Glu-L-Lys-D-Ala-D-Ala) (R04573, EC 6.3.2.10). Catalysed by UDP-N-acetylmuramoyl-tripeptide--D-alanyl-D-alanine ligase: murF.
  UDPMurNAc(oyl-L-Ala-D-gamma-Glu-L-Lys-D-Ala-D-Ala) <=> MurAc(oyl-L-Ala-D-gamma-Glu-L-Lys-D-Ala-D-Ala)-diphospho-undecaprenol. UDPMurNAc(oyl-L-Ala-D-gamma-Glu-L-Lys-D-Ala-D-Ala) + di-trans,poly-cis-Undecaprenyl phosphate <=> UMP + MurAc(oyl-L-Ala-D-gamma-Glu-L-Lys-D-Ala-D-Ala)-diphospho-undecaprenol (R05629, EC 2.7.8.13). Catalysed by phospho-N-acetylmuramoyl-pentapeptide-transferase: mraY.
  MurAc(oyl-L-Ala-D-gamma-Glu-L-Lys-D-Ala-D-Ala)-diphospho-undecaprenol <=> Undecaprenyl-diphospho-N-acetylmuramoyl-(N-acetylglucosamine)-L-alanyl-gamma-D-glutamyl-L-lysyl-D-alanyl-D-alanine. MurAc(oyl-L-Ala-D-gamma-Glu-L-Lys-D-Ala-D-Ala)-diphospho-undecaprenol + UDP-N-acetyl-alpha-D-glucosamine <=> Undecaprenyl-diphospho-N-acetylmuramoyl-(N-acetylglucosamine)-L-alanyl-gamma-D-glutamyl-L-lysyl-D-alanyl-D-alanine + UDP (R05662, EC 2.4.1.227). Catalysed by UDP-N-acetylglucosamine--N-acetylmuramyl-(pentapeptide) pyrophosphoryl-undecaprenol N-acetylglucosamine transferase: murG.
  Undecaprenyl-diphospho-N-acetylmuramoyl-(N-acetylglucosamine)-L-alanyl-gamma-D-glutamyl-L-lysyl-D-alanyl-D-alanine <=> Undecaprenyl-diphospho-N-acetylmuramoyl-(N-acetylglucosamine)-L-alanyl-D-isoglutaminyl-L-lysyl-D-alanyl-D-alanine. ATP + Undecaprenyl-diphospho-N-acetylmuramoyl-(N-acetylglucosamine)-L-alanyl-gamma-D-glutamyl-L-lysyl-D-alanyl-D-alanine + Ammonia <=> ADP + Orthophosphate + Undecaprenyl-diphospho-N-acetylmuramoyl-(N-acetylglucosamine)-L-alanyl-D-isoglutaminyl-L-lysyl-D-alanyl-D-alanine (R05030, EC 6.3.5.13). Catalysed by lipid II isoglutaminyl synthase (glutamine-hydrolysing): cobQ (CpP54B96_0159); lipid II isoglutaminyl synthase (glutamine-hydrolysing): murD (CpP54B96_0160).
  XTP <=> Xanthosine 5'-phosphate. XTP + H2O <=> Xanthosine 5'-phosphate + Diphosphate (R02720, EC 3.6.1.66). Catalysed by XTP/dITP diphosphohydrolase: CpP54B96_1682.
  Pantetheine <=> Pantetheine 4'-phosphate. ATP + Pantetheine <=> ADP + Pantetheine 4'-phosphate (R02971, EC 2.7.1.33). Catalysed by type I pantothenate kinase: coaA.
  3-Mercaptolactate <=> Mercaptopyruvate. 3-Mercaptolactate + NAD+ <=> Mercaptopyruvate + NADH + H+ (R03104, EC 1.1.1.27). Catalysed by L-lactate dehydrogenase: ldh.
  UDP-N-acetylmuramoyl-L-alanine <=> UDP-N-acetylmuramate. ATP + UDP-N-acetylmuramate + L-Alanine <=> ADP + Orthophosphate + UDP-N-acetylmuramoyl-L-alanine (R03193, EC 6.3.2.8). Catalysed by UDP-N-acetylmuramate--alanine ligase: murC (CpP54B96_1413).
  Carbamate <=> Carbamoyl phosphate. ATP + Carbamate <=> ADP + Carbamoyl phosphate (R01395, EC 6.3.5.5). Catalysed by carbamoyl-phosphate synthase large subunit: carB; carbamoyl-phosphate synthase small subunit: carA.
  D-Allose 6-phosphate <=> D-Allulose 6-phosphate (R09030, EC 5.3.1.6). Catalysed by ribose 5-phosphate isomerase B: rpiB.
  L-Selenocysteine <=> L-Alanine + Hydrogen selenide. L-Selenocysteine + Reduced acceptor <=> Hydrogen selenide + L-Alanine + Acceptor (R03599, EC 4.4.1.16). Catalysed by cysteine desulfurase / selenocysteine lyase: csdA (CpP54B96_1107).
  Glutaminyl-tRNA <=> L-Glutamyl-tRNA(Gln). Glutaminyl-tRNA + L-Glutamate + Orthophosphate + ADP <=> L-Glutamyl-tRNA(Gln) + L-Glutamine + ATP + H2O (R03905, EC 6.3.5.7). Catalysed by aspartyl-tRNA(Asn)/glutamyl-tRNA(Gln) amidotransferase subunit A: gatA (CpP54B96_0883); aspartyl-tRNA(Asn)/glutamyl-tRNA(Gln) amidotransferase subunit B: gatB (CpP54B96_0892); aspartyl-tRNA(Asn)/glutamyl-tRNA(Gln) amidotransferase subunit C: gatC (CpP54B96_0882).
  GM3 <=> Lactosylceramide. Lactosylceramide + N-Acetylneuraminate <=> GM3 + H2O (R03491, EC 3.2.1.18). Catalysed by sialidase-1: nanH.
  Selenohomocysteine <=> L-Selenomethionine. Selenohomocysteine + 5-Methyltetrahydropteroyltri-L-glutamate <=> L-Selenomethionine + Tetrahydropteroyltri-L-glutamate (R09365, EC 2.1.1.13). Catalysed by 5-methyltetrahydrofolate--homocysteine methyltransferase: metH.
  L-Selenomethionine <=> Selenomethionyl-tRNA(Met). ATP + L-Selenomethionine + tRNA(Met) <=> AMP + Diphosphate + Selenomethionyl-tRNA(Met) (R04773, EC 6.1.1.10). Catalysed by methionyl-tRNA synthetase: metG (CpP54B96_0690).
  trans-3-Chloroallyl aldehyde <=> trans-3-Chloro-2-propene-1-ol. trans-3-Chloro-2-propene-1-ol + NAD+ <=> trans-3-Chloroallyl aldehyde + NADH + H+ (R05233, EC 1.1.1.1). Catalysed by alcohol dehydrogenase, propanol-preferring: adhA.
  cis-3-Chloroallyl aldehyde <=> cis-3-Chloro-2-propene-1-ol. cis-3-Chloro-2-propene-1-ol + NAD+ <=> cis-3-Chloroallyl aldehyde + NADH + H+ (R05234, EC 1.1.1.1). Catalysed by alcohol dehydrogenase, propanol-preferring: adhA.
  Cobalt-precorrin 3 <=> Cobalt-precorrin 4. Cobalt-precorrin 3 + S-Adenosyl-L-methionine <=> Cobalt-precorrin 4 + S-Adenosyl-L-homocysteine (R05809, EC 2.1.1.131). Catalysed by precorrin-2 C20-methyltransferase / precorrin-3B C17-methyltransferase: cobJ.
  (S)-2-Aminobutanoate <=> 2-Oxobutanoate. (S)-2-Aminobutanoate + 2-Oxoglutarate <=> 2-Oxobutanoate + L-Glutamate (R10991, EC 2.6.1.42). Catalysed by branched-chain amino acid aminotransferase: ilvE.
  Triacylated phosphatidyl-myo-inositol tetramannoside <=> Triacylated phosphatidyl-myo-inositol pentamannoside. beta-D-Mannosylphosphodecaprenol + Triacylated phosphatidyl-myo-inositol tetramannoside <=> Decaprenol phosphate + Triacylated phosphatidyl-myo-inositol pentamannoside (R11997, EC 2.4.1.-). Catalysed by alpha-1,2-mannosyltransferase: CpP54B96_1848.

[Other genes on the map]
  atpB (CpP54B96_0854): ATP synthase subunit a [K02108]
  atpF (CpP54B96_0856): ATP synthase subunit B [K02109]
  atpE (CpP54B96_0855): ATP synthase subunit C [K02110]
  atpA (CpP54B96_0858): ATP synthase subunit alpha [K02111; EC 7.1.2.2, 7.2.2.1]
  atpD (CpP54B96_0860): ATP synthase subunit beta [K02112; EC 7.1.2.2, 7.2.2.1]
  atpH (CpP54B96_0857): ATP synthase subunit delta [K02113]
  atpC (CpP54B96_0861): ATP synthase subunit epsilon [K02114]
  atpG (CpP54B96_0859): ATP synthase subunit gamma [K02115]
  ctaD (CpP54B96_1697): Cytochrome C oxidase polypeptide I [K02274; EC 7.1.1.9]
  ctaC (CpP54B96_1449): Cytochrome c oxidase subunit II [K02275; EC 7.1.1.9]
  ctaE (CpP54B96_1447): Cytochrome c oxidase subunit III [K02276; EC 7.1.1.9]
  nagB (CpP54B96_2093): Glucosamine-6-phosphate isomerase [K02564; EC 3.5.99.6]
  ftsI (CpP54B96_1420): Penicillin-binding protein [K03587; EC 3.4.16.4]
  ndh (CpP54B96_1028): NADH dehydrogenase [K03885; EC 1.6.5.9]
  qcrC (CpP54B96_1446): Ubiquinol-cytochrome C reductase cytochrome C subunit [K03889; EC 7.1.1.8]
  qcrA (CpP54B96_1445): Ubiquinol-cytochrome c reductase iron-sulfur subunit [K03890; EC 7.1.1.8]
  qcrB (CpP54B96_1444): Ubiquinol-cytochrome C reductase cytochrome B subunit [K03891; EC 7.1.1.8]
  pbpA (CpP54B96_0039): Penicillin-binding protein A [K05364]
  dacA (CpP54B96_0470): D-alanyl-D-alanine carboxypeptidase dacA [K07258; EC 3.4.16.4]
  pbp4 (CpP54B96_1825): D-alanyl-D-alanine carboxypeptidase [K07259; EC 3.4.16.4, 3.4.21.-]
  aftA (CpP54B96_0107): Arabinofuranosyl transferase A [K13686; EC 2.4.2.46]
  CpP54B96_1989: Hypothetical protein [K13687; EC 2.4.2.-]
  desA3 (CpP54B96_0532): Stearoyl-CoA 9-desaturase [K22769; EC 1.14.19.-]
  CpP54B96_0531: Stearoyl-CoA 9-desaturase electron transfer partner [K22770]
  ctaF (CpP54B96_1448): Cytochrome c oxidase polypeptide 4 [K27109; EC 7.1.1.9]
  lytR (CpP54B96_0507): cell wall biosynthesis protein [K27775]

The pathway described above: Metabolic pathways - Corynebacterium pseudotuberculosis P54B96
KEGG pathway cpp01100

[Modules complete in this genome]
  Serine biosynthesis, glycerate-3P => serine (M00020)
  Cysteine biosynthesis, serine => cysteine (M00021)
  Shikimate pathway, phosphoenolpyruvate + erythrose-4P => chorismate (M00022)
  Tryptophan biosynthesis, chorismate => tryptophan (M00023)
  C10-C20 isoprenoid biosynthesis, bacteria (M00364)
  C10-C20 isoprenoid biosynthesis, archaea (M00365)
  Histidine biosynthesis, PRPP => histidine (M00026)
  Ornithine biosynthesis, glutamate => ornithine (M00028)
  De novo purine biosynthesis, PRPP + glutamine => IMP (M00048)
  Adenine ribonucleotide biosynthesis, IMP => ADP,ATP (M00049)
  Guanine ribonucleotide biosynthesis, IMP => GDP,GTP (M00050)
  Deoxyribonucleotide biosynthesis, ADP/GDP/CDP/UDP => dATP/dGTP/dCTP/dUTP (M00053)
  beta-Oxidation, acyl-CoA synthesis (M00086)
  C1-unit interconversion, prokaryotes (M00140)
  Citrate cycle, first carbon oxidation, oxaloacetate => 2-oxoglutarate (M00010)
  Citrate cycle, second carbon oxidation, 2-oxoglutarate => oxaloacetate (M00011)
  Glycolysis, core module involving three-carbon compounds (M00002)
  Gluconeogenesis, oxaloacetate => fructose-6P (M00003)
  Pentose phosphate pathway (Pentose phosphate cycle) (M00004)
  PRPP biosynthesis, ribose-5P => PRPP (M00005)
  Pentose phosphate pathway, oxidative phase, glucose-6P => ribulose-5P (M00006)
  Glycolysis (Embden-Meyerhof pathway), glucose => pyruvate (M00001)
  Pentose phosphate pathway, non-oxidative phase, fructose-6P => ribose-5P (M00007)
  Citrate cycle (TCA cycle, Krebs cycle) (M00009)
  Proline biosynthesis, glutamate => proline (M00015)
  Lysine biosynthesis, succinyl-DAP pathway, aspartate => lysine (M00016)
  Threonine biosynthesis, aspartate => homoserine => threonine (M00018)
  Coenzyme A biosynthesis, pantothenate => CoA (M00120)
  Cobalamin biosynthesis, cobyrinate a,c-diamide => cobalamin (M00122)
  Biotin biosynthesis, pimeloyl-ACP/CoA => biotin (M00123)
  C5 isoprenoid biosynthesis, non-mevalonate pathway (M00096)
  Propanoyl-CoA metabolism, propanoyl-CoA => succinyl-CoA (M00741)
  Cytochrome bc1 complex respiratory unit (M00151)
  Cytochrome c oxidase, prokaryotes (M00155)
  UDP-Glc biosynthesis, Glc => UDP-Glc (M00549)
  Betaine biosynthesis, choline => betaine (M00555)
  Glycine cleavage system (M00621)
  Galactose degradation, Leloir pathway, galactose => alpha-D-glucose-1P (M00632)
  UDP-Gal biosynthesis, Gal => UDP-Gal (M00554)
  F-type ATPase, prokaryotes and chloroplasts (M00157)
  Biotin biosynthesis, BioW pathway, pimelate => pimeloyl-CoA => biotin (M00577)
  Phosphate acetyltransferase-acetate kinase pathway, acetyl-CoA => acetate (M00579)
  Leucine biosynthesis, 2-oxoisovalerate => 2-oxoisocaproate (M00432)
  Fatty acid biosynthesis, elongation (M00083)
  CAM (Crassulacean acid metabolism), dark (M00168)
  Arginine biosynthesis, ornithine => arginine (M00844)
  Glycogen degradation, glycogen => glucose-6P (M00855)
  dTDP-L-Rha biosynthesis, Glc-1P => dTDP-L-Rha (M00793)
  Lipoic acid biosynthesis, plants and bacteria, octanoyl-ACP => dihydrolipoyl-E2/H (M00881)
  Pyrimidine deoxyribonucleotide biosynthesis, UDP => dTTP (M00938)
  Heme biosynthesis, bacteria, glutamyl-tRNA => coproporphyrin III => heme (M00926)
  UDP-GlcNAc biosynthesis, prokaryotes, Fru-6P => UDP-GlcNAc (M00909)
  Pyridoxal phosphate biosynthesis, R5P + glyceraldehyde-3P + glutamine => pyridoxal-P (M00916)
  UDP-MurNAc biosynthesis, Fru-6P => UDP-MurNAc (M00995)
  Galactofuranan biosynthesis, decaprenyl phosphate + UDP-GlcNAc (+ dTDP-Rha/UDP-Galf) => GL-5 (M00888)
  Mycolic acid biosynthesis, meromycolic acid + alpha-carboxyacyl-CoA + trehalose => TMM => TDM/mAGP/GMM (M00887)
  UDP-Galf biosynthesis, UDP-Glc => UDP-Galf (M01004)
  GDP-Man biosynthesis, Fru-6P => GDP-Man (M01000)

[Related pathways]
  Glycolysis / Gluconeogenesis; Citrate cycle (TCA cycle); Pentose phosphate pathway; Pentose and glucuronate interconversions; Fructose and mannose metabolism; Galactose metabolism; Ascorbate and aldarate metabolism; Fatty acid biosynthesis; Fatty acid degradation; Ubiquinone and other terpenoid-quinone biosynthesis; Oxidative phosphorylation; Arginine biosynthesis; Purine metabolism; Pyrimidine metabolism; Alanine, aspartate and glutamate metabolism; Glycine, serine and threonine metabolism; Monobactam biosynthesis; Cysteine and methionine metabolism; Valine, leucine and isoleucine degradation; Valine, leucine and isoleucine biosynthesis; Lysine biosynthesis; Lysine degradation; Arginine and proline metabolism; Carbapenem biosynthesis; Histidine metabolism; Tyrosine metabolism; Tryptophan metabolism; Phenylalanine, tyrosine and tryptophan biosynthesis; Novobiocin biosynthesis; Taurine and hypotaurine metabolism; Selenocompound metabolism; Cyanoamino acid metabolism; D-Amino acid metabolism; Glutathione metabolism; Starch and sucrose metabolism; Other glycan degradation; Other types of O-glycan biosynthesis; Mannose type O-glycan biosynthesis; Amino sugar and nucleotide sugar metabolism; Streptomycin biosynthesis; Polyketide sugar unit biosynthesis; Acarbose and validamycin biosynthesis; O-Antigen nucleotide sugar biosynthesis; O-Antigen repeat unit biosynthesis; Exopolysaccharide biosynthesis; Peptidoglycan biosynthesis; Teichoic acid biosynthesis; Glycerolipid metabolism; Inositol phosphate metabolism; Glycerophospholipid metabolism; Sphingolipid metabolism; Pyruvate metabolism; Chloroalkane and chloroalkene degradation; Naphthalene degradation; Glyoxylate and dicarboxylate metabolism; Nitrotoluene degradation; Propanoate metabolism; Butanoate metabolism; C5-Branched dibasic acid metabolism; One carbon pool by folate; Methane metabolism; Carbon fixation by Calvin cycle; Other carbon fixation pathways; Thiamine metabolism; Riboflavin metabolism; Vitamin B6 metabolism; Nicotinate and nicotinamide metabolism; Pantothenate and CoA biosynthesis; Biotin metabolism; Lipoic acid metabolism; Folate biosynthesis; Porphyrin metabolism; Terpenoid backbone biosynthesis; Nitrogen metabolism; Sulfur metabolism; Biosynthesis of unsaturated fatty acids
